Lactose and Galactose Uptake and Utilization in Clostridium beijerinckii NCIMB 8052
Subsystem of Clostridium_beijerincki_beijerinckii_NCIMB_8052_SEED_model (yw595/SEED), a genome-scale metabolic model of Clostridium beijerinckii NCIMB 8052. It holds 4 reactions and 6 genes.

reaction | equation | compartment | EC | gene rule | PMID
rxn00816: Lactose galactohydrolase | H2O + LACT <-> D-Glucose + Galactose | cytosol | 3.2.1.23 | (peg.1224) or (peg.1228) | -
rxn01171: alpha-D-Glucose 1-epimerase | D-Glucose <-> beta-D-Glucose | cytosol | 5.1.3.3 | peg.4384 | -
rxn00808: ATP:D-galactose 1-phosphotransferase | ATP + Galactose <-> ADP + D-Galactose 1-phosphate | cytosol | 2.7.1.6 | peg.4338 | -
rxn00355: UTP:alpha-D-hexose-1-phosphate uridylyltransferase | UTP + D-Galactose 1-phosphate <-> PPi + UDP-galactose | cytosol | 2.7.7.10 | (peg.4054) or (peg.4340) | -

Genes: peg.1224, peg.1228, peg.4054, peg.4340, peg.4384, peg.4338